BTH_with_gprs.xml~ (wbryant/incognito): Methionine and cysteine metabolism
Organism: Bacteroides thetaiotaomicron VPI-5482
5 reactions and 8 genes.
The model file names no subsystems; reactions are grouped by the subsystem or pathway that their identifiers have in BiGG, VMH, KEGG or MetaCyc, so a group may be only a fragment of its pathway.

1. adenosylhomocysteinase
   H2O + S-Adenosyl-L-homocysteine <=> Adenosine + L-Homocysteine  (cytoplasm)
   Genes: BT_2797

2. 5-MethyltetrahydrofolateL-homocysteine S-methyltransferase
   L-Homocysteine + 5-Methyltetrahydrofolate <=> H+ + 5,6,7,8-Tetrahydrofolate + L-Methionine  (cytoplasm)
   Genes: BT_0180 or BT_0249 or BT_0342

3. S-adenosylhomocysteine nucleosidase reversible, EC 3.2.2.9
   H2O + S-Adenosyl-L-homocysteine <=> Adenine + S-Ribosyl-L-homocysteine  (cytoplasm)
   Genes: BT_4451

4. Serine acetyltransferase (EC 2.3.1.30)
   Acetyl-CoA + L-Serine => CoA + O-Acetyl-L-serine  (cytoplasm)
   Genes: BT_3256

5. cysteine synthase (Thiosulfate)
   Reduced thioredoxin + Thiosulfate + O-Acetyl-L-serine <=> H+ + Acetate + Oxidized thioredoxin + Sulfite + L-Cysteine  (cytoplasm)
   Genes: BT_1852 or BT_3080

Genes: BT_2797, BT_4451, BT_1852, BT_3080, BT_0180, BT_0249, BT_0342, BT_3256